One subsystem of filtered-Reactions.tbl (DriesClose/Validation-PaRMMoSaHN), a genome-scale metabolic model of an organism or community that the file does not name: 3 reactions and 1 gene.

- UDP-glucose ⇌ UDP-galactose in the cytosol. UDPglucose 4-epimerase (EC 5.1.3.2), encoded by OCPOBL_00015.
- UDP-N-acetylglucosamine ⇌ UDP-N-acetyl-D-galactosamine in the cytosol. UDP-N-acetyl-D-glucosamine 4-epimerase (EC 5.1.3.2), encoded by OCPOBL_00015.
- dTDPglucose ⇌ dTDP-galactose in the cytosol. dTDPglucose 4-epimerase (EC 5.1.3.2), encoded by OCPOBL_00015.

Subsystem: UDP-alpha-D-galactose biosynthesis